Arginine and Ornithine Degradation in Pseudomonas putida KT2440
Subsystem of Pseudomonas_putida_KT2440_SEED_model (yw595/SEED), a genome-scale metabolic model of Pseudomonas putida KT2440. It holds 8 reactions and 10 genes.

1. L-1-Pyrroline-5-carboxylate:NAD+ oxidoreductase (rxn00503), EC 1.5.1.12
   2 H2O + NAD + 1-Pyrroline-5-carboxylate <-> NADH + L-Glutamate + H+  (cytosol)
   Genes: peg.4880

2. N2-succinyl-L-ornithine:2-oxoglutarate 5-aminotransferase (rxn02944), EC 2.6.1.81
   2-Oxoglutarate + N2-Succinyl-L-ornithine <-> L-Glutamate + N-Succinyl-L-glutamate 5-semialdehyde  (cytosol)
   Genes: peg.4422

3. N-succinyl-L-glutamate amidohydrolase (rxn00291), EC 3.5.1.96
   H2O + N-Succinyl-L-glutamate <-> L-Glutamate + Succinate  (cytosol)
   Genes: peg.4416

4. N-succinyl-L-glutamate 5-semialdehyde:NAD+ oxidoreductase (rxn03422), EC 1.2.1.71
   H2O + NAD + N-Succinyl-L-glutamate 5-semialdehyde <-> NADH + 2 H+ + N-Succinyl-L-glutamate  (cytosol)
   Genes: peg.4419

5. succinyl-CoA:L-arginine N2-succinyltransferase (rxn00601), EC 2.3.1.109
   L-Arginine + Succinyl-CoA -> CoA + H+ + N2-Succinyl-L-arginine  (cytosol)
   Genes: peg.4420

6. N2-succinyl-L-arginine iminohydrolase (decarboxylating) (rxn02927), EC 3.5.3.23
   2 H2O + 2 H+ + N2-Succinyl-L-arginine -> CO2 + 2 NH3 + N2-Succinyl-L-ornithine  (cytosol)
   Genes: peg.4418

7. L-Arginine iminohydrolase (rxn00395), EC 3.5.3.6
   H2O + L-Arginine -> NH3 + Citrulline  (cytosol)
   Genes: peg.992

8. L-Ornithine ammonia-lyase(cyclizing) (rxn00471), EC 4.3.1.12
   Ornithine -> NH3 + H+ + L-Proline  (cytosol)
   Genes: (peg.3164) or (peg.3500) or (peg.4374)

Genes: peg.4419, peg.4880, peg.4422, peg.4420, peg.4416, peg.992, peg.4418, peg.3164, peg.3500, peg.4374